A KEGG organism pathway
Organism: Candidatus Arthromitus sp. SFB-mouse-Yit (Prokaryotes > Bacteria > Clostridia > Neoarthromitus)
Genes are placed on KEGG's reference pathway by orthology. The organism may not use every step.

Genes:
  rpoB (MOUSESFB_1313): DNA-directed RNA polymerase subunit beta [K03043; EC 2.7.7.6]
  rpoC (MOUSESFB_1312): DNA-directed RNA polymerase, beta' subunit [K03046; EC 2.7.7.6]
  rpoA (MOUSESFB_1278): DNA-directed RNA polymerase subunit alpha [K03040; EC 2.7.7.6]
  rpoZ (MOUSESFB_0557): DNA-directed RNA polymerase, omega subunit [K03060; EC 2.7.7.6]

Name of this pathway: RNA polymerase - Candidatus Arthromitus sp. SFB-mouse-Yit
KEGG pathway asm03020
Class: Genetic Information Processing > Transcription
